One subsystem of Achromobacter xylosoxidans GCF_001541435.1 (cristalzucsd/Achromobacter_xylosoxidans), a genome-scale metabolic model of Achromobacter xylosoxidans: 92 reactions and 38 genes.
The model file names no subsystems; reactions are grouped by the subsystem or pathway that their identifiers have in BiGG, VMH, KEGG or MetaCyc, so a group may be only a fragment of its pathway.

- Acetate [extracellular] <-> Acetate [periplasm]. Acetate transport via diffusion (extracellular to periplasm), encoded by I6I48_RS11730 [WP_006389307.1]. Rhea 27817, 27814; MetaNetX MNXR95431.
- L-Glutamate [extracellular] <-> L-Glutamate [periplasm]. L-glutamate transport via diffusion (extracellular to periplasm), no gene assigned. MetaNetX MNXR100301.
- Glycine [extracellular] <-> Glycine [periplasm]. Glycine transport via diffusion (extracellular to periplasm), no gene assigned. MetaNetX MNXR100371.
- Glycerol [extracellular] <-> Glycerol [periplasm]. Glycerol transport via diffusion (extracellular to periplasm), no gene assigned. Rhea 29676, 29678; MetaNetX MNXR100343.
- H+ [extracellular] <-> H+ [periplasm]. Proton transport via diffusion (extracellular to periplasm), no gene assigned. Rhea 34980, 34981; MetaNetX MNXR100765.
- H2O [extracellular] <-> H2O [periplasm]. H2O transport via diffusion (extracellular to periplasm), no gene assigned. Rhea 29668, 29669; MetaNetX MNXR98641.
- D-Galactonate [extracellular] <-> D-Galactonate [periplasm]. D-galactonate transport via diffusion (extracellular to periplasm), encoded by I6I48_RS14650 [WP_006388527.1] or I6I48_RS00255 [WP_020926314.1] or I6I48_RS23810 [WP_006385115.1] or G_WP_060720541__46__1 [WP_060720541.1]. MetaNetX MNXR99961.
- D-Glucosamine [extracellular] <-> D-Glucosamine [periplasm]. D-glucosamine transport via diffusion (extracellular to periplasm), no gene assigned. MetaNetX MNXR100035.
- Gamma-butyrobetaine [extracellular] <-> Gamma-butyrobetaine [periplasm]. Gamma-butyrobetaine transport via diffusion (extracellular to periplasm), encoded by G_WP_026382589__46__1 [WP_026382589.1]. Rhea 32838, 32837; MetaNetX MNXR100053.
- L-Lactate [extracellular] <-> L-Lactate [periplasm]. L-lactate transport via diffusion (extracellular to periplasm), no gene assigned. Rhea 34989, 34988; MetaNetX MNXR100999.
- Hexanoate (n-C6:0) [extracellular] <-> Hexanoate (n-C6:0) [periplasm]. Hexanoate transport via diffusion (extracellular to periplasm), no gene assigned. MetaNetX MNXR100750.
- Hypoxanthine [extracellular] <-> Hypoxanthine [periplasm]. Hypoxanthine transport via diffusion (extracellular to periplasm), no gene assigned. MetaNetX MNXR100749.
- L-Isoleucine [extracellular] <-> L-Isoleucine [periplasm]. L-isoleucine transport via diffusion (extracellular to periplasm), no gene assigned. MetaNetX MNXR100824.
- Potassium [extracellular] <-> Potassium [periplasm]. Potassium transport via diffusion (extracellular to periplasm), no gene assigned. Rhea 29463, 29464; MetaNetX MNXR100950.
- D-Gluconate [extracellular] <-> D-Gluconate [periplasm]. D-gluconate transport via diffusion (extracellular to periplasm), no gene assigned. MetaNetX MNXR100210.
- L-Glutamine [extracellular] <-> L-Glutamine [periplasm]. L-glutamine transport via diffusion (extracellular to periplasm), no gene assigned. MetaNetX MNXR100259.
- O2 [extracellular] <-> O2 [periplasm]. Oxygen transport via diffusion (extracellular to periplasm), no gene assigned. MetaNetX MNXR102090.
- L-Aspartate [extracellular] <-> L-Aspartate [periplasm]. L-aspartate transport via diffusion (extracellular to periplasm), no gene assigned. MetaNetX MNXR96107.
- L-Phenylalanine [extracellular] <-> L-Phenylalanine [periplasm]. L-phenylalanine transport via diffusion (extracellular to periplasm), no gene assigned. Rhea 27952, 27951; MetaNetX MNXR102637.
- Phosphate [extracellular] <-> Phosphate [periplasm]. Phosphate transport via diffusion (extracellular to periplasm), no gene assigned. Rhea 32824, 32826; MetaNetX MNXR102871.
- L-Lysine [extracellular] <-> L-Lysine [periplasm]. L-lysine transport via diffusion (extracellular to periplasm), no gene assigned. MetaNetX MNXR101269.
- D-Fructose [extracellular] <-> D-Fructose [periplasm]. D-fructose transport via diffusion (extracellular to periplasm), no gene assigned. MetaNetX MNXR99663.
- Fumarate [extracellular] <-> Fumarate [periplasm]. Fumarate transport via diffusion (extracellular to periplasm), no gene assigned. MetaNetX MNXR99715.
- Fe2+ [extracellular] <-> Fe2+ [periplasm]. Iron (II) transport via diffusion (extracellular to periplasm), encoded by I6I48_RS22650 [WP_020928045.1] or ompA [WP_006388255.1]. Rhea 28488, 28487; MetaNetX MNXR99505.
- Nitrite [extracellular] <-> Nitrite [periplasm]. Nitrite transport via diffusion (extracellular to periplasm), encoded by G_WP_054484322__46__1 [WP_054484322.1] or G_WP_060720251__46__1 [WP_060720251.1]. Rhea 28983, 28986; MetaNetX MNXR101912.
- (R)-Pantothenate [extracellular] <-> (R)-Pantothenate [periplasm]. Pantothenate transport via diffusion (extracellular to periplasm), no gene assigned. Rhea 34978, 34975; MetaNetX MNXR103051.
- Urea [extracellular] <-> Urea [periplasm]. Urea transport via diffusion (extracellular to periplasm), no gene assigned. Rhea 32802, 32799; MetaNetX MNXR105156.
- L-Valine [extracellular] <-> L-Valine [periplasm]. L-valine transport via diffusion (extracellular to periplasm), no gene assigned. Rhea 29706, 29703; MetaNetX MNXR105190.
- L-Serine [extracellular] <-> L-Serine [periplasm]. L-serine transport via diffusion (extracellular to periplasm), no gene assigned. Rhea 35033, 35034; MetaNetX MNXR104354.
- Nitric oxide [extracellular] <-> Nitric oxide [periplasm]. Nitric oxide transport via diffusion (extracellular to periplasm), no gene assigned. MetaNetX MNXR101998.
- Nitrous oxide [extracellular] <-> Nitrous oxide [periplasm]. Nitrious oxide transport via diffusion (extracellular to periplasm), no gene assigned. MetaNetX MNXR101797.
- Phenethylamine [extracellular] <-> Phenethylamine [periplasm]. Phenethylamine transport via diffusion (extracellular to periplasm), no gene assigned. Rhea 29745, 29744; MetaNetX MNXR102462.
- Sulfite [extracellular] <-> Sulfite [periplasm]. Sulfite transport via diffusion (extracellular to periplasm), encoded by G_WP_060721228__46__1 [WP_060721228.1]. MetaNetX MNXR104460.
- Sulfate [extracellular] <-> Sulfate [periplasm]. Sulfate transport via diffusion (extracellular to periplasm), no gene assigned. Rhea 34983, 34984; MetaNetX MNXR104469.
- Succinate [extracellular] <-> Succinate [periplasm]. Succinate transport via diffusion (extracellular to periplasm), no gene assigned. MetaNetX MNXR104619.
- Citrate [extracellular] <-> Citrate [periplasm]. Citrate transport via diffusion (extracellular to periplasm), encoded by G_WP_006389163__46__1 [WP_006389163.1]. Rhea 33184, 33186; MetaNetX MNXR96756.
- L-Methionine [extracellular] <-> L-Methionine [periplasm]. L-methionine transport via diffusion (extracellular to periplasm), no gene assigned. MetaNetX MNXR101493.
- Molybdate [extracellular] <-> Molybdate [periplasm]. Molybdate transport via diffusion (extracellular to periplasm), encoded by I6I48_RS30195 [WP_006385603.1]. Rhea 34909, 34907; MetaNetX MNXR101690.
- Nickel [extracellular] <-> Nickel [periplasm]. Nickel transport via diffusion (extracellular to periplasm), no gene assigned. Rhea 29833, 29831; MetaNetX MNXR101958.
- Nicotinate [extracellular] <-> Nicotinate [periplasm]. Nicotinic acid transport via diffusion (extracellular to periplasm), no gene assigned. MetaNetX MNXR101808.
- Ammonium [extracellular] <-> Ammonium [periplasm]. Ammonia transport via diffusion (extracellular to periplasm), no gene assigned. Rhea 28749, 28748; MetaNetX MNXR101950.
- Hydrogen peroxide [extracellular] <-> Hydrogen peroxide [periplasm]. Hydrogen peroxide transport via diffusion (external), no gene assigned. MetaNetX MNXR98640.
- L-Alanine [extracellular] <-> L-Alanine [periplasm]. L-alanine transport via diffusion (extracellular to periplasm), no gene assigned. MetaNetX MNXR95706.
- L-Ascorbate [extracellular] <-> L-Ascorbate [periplasm]. L-ascorbate transport via diffusion (extracellular to periplasm), no gene assigned. MetaNetX MNXR138070.
- Butyrate (n-C4:0) [extracellular] <-> Butyrate (n-C4:0) [periplasm]. Butyrate transport via diffusion (extracellular to periplasm), no gene assigned. MetaNetX MNXR96352.
- Iron (Fe3+) [extracellular] <-> Iron (Fe3+) [periplasm]. Iron (III) transport via diffusion (extracellular to periplasm), no gene assigned. Rhea 34973, 34972; MetaNetX MNXR99522.
- Magnesium [extracellular] <-> Magnesium [periplasm]. Magnesium (Mg+2) transport via diffusion (extracellular to periplasm), encoded by G_WP_060721625__46__1 [WP_060721625.1]. Rhea 29827, 29828; MetaNetX MNXR101507.
- Zinc [extracellular] <-> Zinc [periplasm]. Zinc (Zn+2) transport via diffusion (extracellular to periplasm), no gene assigned. Rhea 29353, 29351; MetaNetX MNXR105280.
- Cadmium [extracellular] <-> Cadmium [periplasm]. Cadmium (Cd+2) transport via diffusion (extracellular to periplasm), encoded by G_WP_020926284__46__1 [WP_020926284.1]. Rhea 28709, 28708; MetaNetX MNXR96499.
- CO2 [extracellular] <-> CO2 [periplasm]. CO2 transport via diffusion (extracellular to periplasm), no gene assigned. MetaNetX MNXR96810.
- Co2+ [extracellular] <-> Co2+ [periplasm]. Cobalt (Co+2) transport via diffusion (extracellular to periplasm), no gene assigned. Rhea 28579, 28580; MetaNetX MNXR96821.
- Cytosine [extracellular] <-> Cytosine [periplasm]. Cytosine transport via diffusion (extracellular to periplasm), no gene assigned. MetaNetX MNXR96928.
- Xanthosine [extracellular] <-> Xanthosine [periplasm]. Xanthosine transport via diffusion (extracellular to periplasm), encoded by I6I48_RS28770 [WP_024069984.1]. MetaNetX MNXR105247.
- L-Cysteine [extracellular] <-> L-Cysteine [periplasm]. L-cysteine transport via diffusion (extracellular to periplasm), no gene assigned. Rhea 29655, 29656; MetaNetX MNXR97029.
- Hydrogen sulfide [extracellular] <-> Hydrogen sulfide [periplasm]. H2s transport via diffusion (extracellular to periplasm), no gene assigned. MetaNetX MNXR100494.
- CMP [extracellular] <-> CMP [periplasm]. CMP transport via diffusion (extracellular to periplasm), encoded by G_WP_049051055__46__1 [WP_049051055.1] or G_WP_020927827__46__1 [WP_020927827.1] or G_WP_020926770__46__1 [WP_020926770.1] or G_WP_060721668__46__1 [WP_060721668.1]. MetaNetX MNXR96806.
- Copper [extracellular] <-> Copper [periplasm]. Copper (Cu+2) transport via diffusion (extracellular to periplasm), no gene assigned. Rhea 28705, 28706; MetaNetX MNXR96951.
- Chloride [extracellular] <-> Chloride [periplasm]. Chloride (Cl-1) transport via diffusion (extracellular to periplasm), no gene assigned. Rhea 29823, 29824; MetaNetX MNXR96797.
- Manganese [extracellular] <-> Manganese [periplasm]. Manganese (Mn+2) transport via diffusion (extracellular to periplasm), no gene assigned. Rhea 28702, 28699; MetaNetX MNXR101670.
- O-Acetyl-L-serine [extracellular] <-> O-Acetyl-L-serine [periplasm]. O-Acetyl-L-serine transport via diffusion (extracellular to periplasm), encoded by G_WP_060721097__46__1 [WP_060721097.1] or I6I48_RS07450 [WP_006388612.1]. Rhea 29659, 29660; MetaNetX MNXR95416.
- L-Malate [extracellular] <-> L-Malate [periplasm]. Malate transport via diffusion (extracellular to periplasm), no gene assigned. MetaNetX MNXR101367.
- Thiamin [extracellular] <-> Thiamin [periplasm]. Thiamine transport via diffusion (extracellular to periplasm), no gene assigned. MetaNetX MNXR131128.
- L-Proline [extracellular] <-> L-Proline [periplasm]. L-proline transport via diffusion (extracellular to periplasm), no gene assigned. MetaNetX MNXR103213.
- L-Asparagine [extracellular] <-> L-Asparagine [periplasm]. L-asparagine transport via diffusion (extracellular to periplasm), no gene assigned. MetaNetX MNXR96069.
- Calcium [extracellular] <-> Calcium [periplasm]. Calcium (Ca+2) transport via diffusion (extracellular to periplasm) (EC 3.6.3.8), no gene assigned. Rhea 29671, 29674; MetaNetX MNXR96436.
- D-Malate [extracellular] <-> D-Malate [periplasm]. D-Malate transport via diffusion (extracellular to periplasm), no gene assigned. MetaNetX MNXR101341.
- Methanol [extracellular] <-> Methanol [periplasm]. Methanol transport via diffusion (extracellular to periplasm), no gene assigned. Rhea 34873, 34872; MetaNetX MNXR101464.
- Biotin [extracellular] <-> Biotin [periplasm]. Biotin transport via diffusion (extracellular to periplasm), encoded by I6I48_RS01840 [WP_024070565.1]. Rhea 28459, 28461; MetaNetX MNXR96333.
- Pyridoxal [extracellular] <-> Pyridoxal [periplasm]. Pyridoxal transport via diffusion (extracellular), no gene assigned. Rhea 28462, 28465; MetaNetX MNXR103370.
- Nitrate [extracellular] <-> Nitrate [periplasm]. Nitrate transport via diffusion (extracellular to periplasm), no gene assigned. Rhea 34924, 34926; MetaNetX MNXR101992.
- Allantoin [extracellular] <-> Allantoin [periplasm]. Allantoin transport via diffusion (extracellular to periplasm), no gene assigned. MetaNetX MNXR95771.
- Ornithine [extracellular] <-> Ornithine [periplasm]. Ornithine transport via diffusion (extracellular to periplasm), no gene assigned. MetaNetX MNXR102223.
- (S)-Propane-1,2-diol [extracellular] <-> (S)-Propane-1,2-diol [periplasm]. (S)-Propane-1,2-diol transport via diffusion (extracellular to periplasm), no gene assigned. MetaNetX MNXR94684.
- 2-Oxoglutarate [extracellular] <-> 2-Oxoglutarate [periplasm]. Alpha-ketoglutarate transport via diffusion (extracellular to periplasm), no gene assigned. MetaNetX MNXR95663.
- Propionate (n-C3:0) [extracellular] <-> Propionate (n-C3:0) [periplasm]. Propionate transport via diffusion, no gene assigned. MetaNetX MNXR103094.
- L-Threonine [extracellular] <-> L-Threonine [periplasm]. L-threonine transport via diffusion (extracellular to periplasm), no gene assigned. Rhea 35022, 35020; MetaNetX MNXR104852.
- Acetoacetate [extracellular] <-> Acetoacetate [periplasm]. Acetoacetate transport via diffusion (extracellular to periplasm), no gene assigned. Rhea 29753, 29752; MetaNetX MNXR95208.
- Pyruvate [extracellular] <-> Pyruvate [periplasm]. Pyruvate transport via diffusion (extracellular to periplasm), no gene assigned. MetaNetX MNXR103384.
- Quinate [extracellular] <-> Quinate [periplasm]. Quinate transport via diffusion (extracellular to periplasm), encoded by G_WP_020925626__46__1 [WP_020925626.1]. Rhea 35197, 35195; MetaNetX MNXR103397.
- D-Methionine [extracellular] <-> D-Methionine [periplasm]. D-methionine transport via diffusion (extracellular to periplasm), encoded by I6I48_RS05880 [WP_006387310.1] or I6I48_RS07320 [WP_020925283.1]. Rhea 34913, 34912; MetaNetX MNXR101473.
- Adenine [extracellular] <-> Adenine [periplasm]. Adenine transport via diffusion (extracellular to periplasm), encoded by G_WP_223308602__46__1 [WP_223308602.1]. MetaNetX MNXR95445.
- L-Galactonate [extracellular] <-> L-Galactonate [periplasm]. L-galactonate transport via diffusion (extracellular to periplasm), encoded by G_WP_024069974__46__1 [WP_024069974.1]. MetaNetX MNXR99959.
- Sodium [extracellular] <-> Sodium [periplasm]. Sodium transport via diffusion (extracellular to periplasm), encoded by I6I48_RS30400 [WP_081089665.1]. Rhea 34963, 34966; MetaNetX MNXR101804.
- Tetracycline [extracellular] <-> Tetracycline [periplasm]. Tetracycline transport via diffusion (extracellular to periplasm), encoded by G_WP_060721334__46__1 [WP_060721334.1]. Rhea 35242, 35240; MetaNetX MNXR104976.
- Superoxide anion [extracellular] <-> Superoxide anion [periplasm]. Superoxide anion transport via diffusion (extracellular to periplasm), encoded by G_WP_054473736__46__1 [WP_054473736.1]. MetaNetX MNXR102089.
- D-tartrate [extracellular] <-> D-tartrate [periplasm]. D-tartrate transport via diffusion (extracellular to periplasm), encoded by G_WP_060721299__46__1 [WP_060721299.1]. Rhea 35199, 35200; MetaNetX MNXR104722.
- Meso-2,6-Diaminoheptanedioate [extracellular] <-> Meso-2,6-Diaminoheptanedioate [periplasm]. Meso-2,6-Diaminoheptanedioate transport via diffusion (extracellular to periplasm), encoded by G_WP_060720785__46__1 [WP_060720785.1]. MetaNetX MNXR94741.
- Tungstate [extracellular] <-> Tungstate [periplasm]. Tungstate transport via diffusion (extracellular to periplasm), encoded by G_WP_024069937__46__1 [WP_024069937.1]. Rhea 32842, 32841; MetaNetX MNXR104979.
- L-Histidine [extracellular] <-> L-Histidine [periplasm]. L-histidine transport via diffusion (extracellular to periplasm), encoded by I6I48_RS08250 [WP_020925166.1]. MetaNetX MNXR100649.
- Myo-Inositol [extracellular] <-> Myo-Inositol [periplasm]. Inositol transport via diffusion (extracellular to periplasm), encoded by I6I48_RS08230 [WP_006388720.1]. Rhea 32867, 32869; MetaNetX MNXR100848.
- Phosphonate [extracellular] <-> Phosphonate [periplasm]. Phosphonate transport via diffusion (extracellular to periplasm), encoded by I6I48_RS24170 [WP_230846718.1]. MetaNetX MNXR103151.
- L-Arabinose [extracellular] <-> L-Arabinose [periplasm]. L-arabinose transport via diffusion (extracellular to periplasm), encoded by I6I48_RS13170 [WP_026382787.1]. MetaNetX MNXR95913.

Genes: I6I48_RS11730, I6I48_RS14650, I6I48_RS00255, I6I48_RS23810, G_WP_060720541__46__1, G_WP_026382589__46__1, I6I48_RS22650, ompA, G_WP_054484322__46__1, G_WP_060720251__46__1, G_WP_060721228__46__1, G_WP_006389163__46__1, I6I48_RS30195, G_WP_060721625__46__1, G_WP_020926284__46__1, I6I48_RS28770, G_WP_049051055__46__1, G_WP_020927827__46__1, G_WP_020926770__46__1, G_WP_060721668__46__1, G_WP_060721097__46__1, I6I48_RS07450, I6I48_RS01840, G_WP_020925626__46__1, I6I48_RS05880, I6I48_RS07320, G_WP_223308602__46__1, G_WP_024069974__46__1, I6I48_RS30400, G_WP_060721334__46__1, G_WP_054473736__46__1, G_WP_060721299__46__1, G_WP_060720785__46__1, G_WP_024069937__46__1, I6I48_RS08250, I6I48_RS08230, I6I48_RS24170, I6I48_RS13170

Subsystem: Transport, Outer Membrane Porin